Pyrimidine metabolism in Geodermatophilus obscurus (strain ATCC 25078 / DSM 43160 / JCM 3152 / G-20)
Subsystem of Path2Models BMID000000141838, a genome-scale metabolic model of Geodermatophilus obscurus (strain ATCC 25078 / DSM 43160 / JCM 3152 / G-20). It holds 56 reactions and 76 genes.
The model assigns no subsystems; reactions are grouped by the KEGG pathway of their KEGG reaction, so a group may be only a fragment of its pathway. Arrows are two-way because the pipeline did not curate directions.

1. ATP:UMP phosphotransferase, EC 2.7.4.14, 2.7.4.22, 2.7.4.25, 2.7.4.4
   UDP + ADP ⇌ ATP + UMP(2-)  (intracellular)
   Genes: Gobs_3989 or Gobs_2982 or MetaCyc_GI00_185_MONOMER or MetaCyc_GI00_3012_MONOMER or MetaCyc_GI00_4035_MONOMER

2. UMP:diphosphate phospho-alpha-D-ribosyltransferase, EC 2.4.2.9
   uracil + 5-phosphoribosyl diphosphate ⇌ diphosphate(3-) + UMP(2-)  (intracellular)
   Genes: Gobs_3137 or Gobs_4386 or MetaCyc_GI00_3170_MONOMER or MetaCyc_GI00_4438_MONOMER

3. Orotidine-5'-phosphate:diphosphate phospho-alpha-D-ribosyl-transferase, EC 2.4.2.10
   orotate + 5-phosphoribosyl diphosphate ⇌ diphosphate(3-) + orotidine 5'-phosphate(3-)  (intracellular)
   Genes: Gobs_4786 or MetaCyc_GI00_4845_MONOMER

4. orotidine-5'-phosphate carboxy-lyase (UMP-forming), EC 4.1.1.23
   H(+) + orotidine 5'-phosphate(3-) ⇌ CO(2) + UMP(2-)  (intracellular)
   Genes: Gobs_3130 or MetaCyc_GI00_3163_MONOMER

5. Uridine 5'-monophosphate phosphohydrolase, EC 3.1.3.1, 3.1.3.2, 3.1.3.25, 3.1.3.31, 3.1.3.5, 3.1.4.16
   H2O + UMP(2-) ⇌ uridine + phosphate  (intracellular)
   Genes: Gobs_3391

6. Cytidine aminohydrolase, EC 3.5.4.5
   H(+) + H2O + cytidine ⇌ NH4(+) + uridine  (intracellular)
   Genes: Gobs_4399 or MetaCyc_GI00_4451_MONOMER

7. CTP aminohydrolase, EC 3.5.4.13
   H(+) + H2O + CTP(3-) ⇌ UTP (3-) + NH4(+)  (intracellular)
   Genes: Gobs_4811

8. UTP:ammonia ligase (ADP-forming), EC 6.3.4.2
   2 H(+) + CTP(3-) + ADP + phosphate ⇌ UTP (3-) + NH4(+) + ATP  (intracellular)
   Genes: Gobs_3001

9. Cytosine aminohydrolase, EC 3.5.4.1
   H(+) + H2O + cytosine ⇌ NH4(+) + uracil  (intracellular)
   Genes: Gobs_0864 or MetaCyc_GI00_879_MONOMER

10. dCTP aminohydrolase, EC 3.5.4.13, 3.5.4.14
   H(+) + H2O + dCTP(3-) ⇌ NH4(+) + dUTP(3-)  (intracellular)
   Genes: Gobs_4811 or MetaCyc_GI00_4870_MONOMER

11. dUTP nucleotidohydrolase, EC 3.6.1.19, 3.6.1.23
   H2O + dUTP(3-) ⇌ H(+) + diphosphate(3-) + dUMP  (intracellular)
   Genes: Gobs_1871 or Gobs_0919 or Gobs_1365 or MetaCyc_GI00_1899_MONOMER

12. ATP:dUMP phosphotransferase, EC 2.7.4.14, 2.7.4.22, 2.7.4.25, 2.7.4.4, 2.7.4.9, 2.7.4.-
   dUDP + ADP ⇌ dUMP + ATP  (intracellular)
   Genes: Gobs_0609 or Gobs_4597

13. ATP:deoxyuridine 5'-phosphotransferase, EC 2.7.1.21, 2.7.1.76
   H(+) + dUMP + ADP ⇌ ATP + 2'-deoxyuridine  (intracellular)
   Genes: Gobs_2707 or MetaCyc_GI00_2736_MONOMER

14. Deoxycytidine aminohydrolase, EC 3.5.4.14, 3.5.4.5
   H(+) + H2O + 2'-deoxycytidine ⇌ NH4(+) + 2'-deoxyuridine  (intracellular)
   Genes: Gobs_4399

15. deoxyuridine:orthophosphate 2-deoxy-D-ribosyltransferase, EC 2.4.2.1, 2.4.2.2, 2.4.2.23, 2.4.2.4
   2'-deoxyuridine + phosphate ⇌ uracil + 2-deoxy-alpha-D-ribose 1-phosphate(2-)  (intracellular)
   Genes: Gobs_4378 or Gobs_4398 or MetaCyc_GI00_4450_MONOMER

16. thymidine:phosphate deoxy-alpha-D-ribosyltransferase, EC 2.4.2.2, 2.4.2.4
   thymidine + phosphate ⇌ thymine + 2-deoxy-alpha-D-ribose 1-phosphate(2-)  (intracellular)
   Genes: Gobs_4398 or MetaCyc_GI00_4450_MONOMER

17. 5-Methylcytosine aminohydrolase, EC 3.5.4.1
   H(+) + H2O + 5-methylcytosine ⇌ NH4(+) + thymine  (intracellular)
   Genes: Gobs_0864

18. dCMP aminohydrolase, EC 3.5.4.12, 3.5.4.14
   H(+) + H2O + dCMP(2-) ⇌ NH4(+) + dUMP  (intracellular)
   Genes: MetaCyc_GI00_480_MONOMER or MetaCyc_GI00_3492_MONOMER

19. 5,10-Methylenetetrahydrofolate:dUMP C-methyltransferase, EC 2.1.1.45
   (6R)-5,10-methylenetetrahydrofolate + dUMP ⇌ dTMP + dihydrofolate(2-)  (intracellular)
   Genes: Gobs_3946 or MetaCyc_GI00_3989_MONOMER

20. ATP:dTMP phosphotransferase, EC 2.7.4.12, 2.7.4.9
   dTDP + ADP ⇌ dTMP + ATP  (intracellular)
   Genes: Gobs_0609 or Gobs_4597 or MetaCyc_GI00_369_MONOMER or MetaCyc_GI00_621_MONOMER

21. Thymidylate 5'-phosphohydrolase, EC 3.1.3.35, 3.1.3.5
   H2O + dTMP ⇌ thymidine + phosphate  (intracellular)
   Genes: Gobs_3391

22. ATP:thymidine 5'-phosphotransferase, EC 2.7.1.21
   H(+) + dTMP + ADP ⇌ ATP + thymidine  (intracellular)
   Genes: Gobs_2707 or MetaCyc_GI00_2736_MONOMER

23. uracil hydro-lyase (adding D-ribose 5-phosphate;pseudouridine-5'-phosphate-forming), EC 3.2.-.-, 4.2.1.70
   H2O + pseudouridine 5'-phosphate(2-) ⇌ uracil + D-ribose 5-phosphate  (intracellular)
   Genes: Gobs_3557

24. uracil:acceptor oxidoreductase, EC 1.17.99.4
   2 H(+) + AH2 + barbiturate ⇌ uracil + H2O + an oxidized electron acceptor  (intracellular)

25. Uridine:phosphate alpha-D-ribosyltransferase, EC 2.4.2.2, 2.4.2.3
   uridine + phosphate ⇌ uracil + alpha-D-ribose 1-phosphate(2-)  (intracellular)

26. UTP:RNA uridylyltransferase, EC 2.7.7.48, 2.7.7.52, 2.7.7.6
   diphosphate(3-) + A 3'-phosphopolynucleotide ⇌ UTP (3-) + A 3'-phosphopolynucleotide  (intracellular)
   Genes: Gobs_3126 or Gobs_4479 or Gobs_4518 or Gobs_4519

27. polyribonucleotide:phosphate uridylyltransferase, EC 2.7.7.8
   UDP + A 3'-phosphopolynucleotide ⇌ A 3'-phosphopolynucleotide + phosphate  (intracellular)
   Genes: Gobs_3954

28. CTP:RNA cytidylyltransferase (DNA-directed), EC 2.7.7.48, 2.7.7.6
   A 3'-phosphopolynucleotide + CTP(3-) ⇌ diphosphate(3-) + A 3'-phosphopolynucleotide  (intracellular)
   Genes: Gobs_3126 or Gobs_4479 or Gobs_4518 or Gobs_4519

29. polyribonucleotide:phosphate cytidylyltransferase, EC 2.7.7.8
   CDP + A 3'-phosphopolynucleotide ⇌ A 3'-phosphopolynucleotide + phosphate  (intracellular)
   Genes: Gobs_3954

30. Deoxycytidine triphosphate:DNA deoxynucleotidyltransferase (DNA-directed), EC 2.7.7.7
   diphosphate(3-) + DNA ⇌ dCTP(3-) + DNA  (intracellular)
   Genes: Gobs_0002 or Gobs_0475 or Gobs_0610 or Gobs_1613 or Gobs_2777 or Gobs_3201 or Gobs_3245 or Gobs_3336

31. ATP:dCDP phosphotransferase, EC 2.7.4.6
   H(+) + ATP + dCDP ⇌ dCTP(3-) + ADP  (intracellular)
   Genes: Gobs_1584 or MetaCyc_GI00_1611_MONOMER

32. deoxythymidine triphosphate:DNA deoxynucleotidyltransferase (DNA-directed), EC 2.7.7.7
   diphosphate(3-) + DNA ⇌ dTTP(3-) + DNA  (intracellular)
   Genes: Gobs_0002 or Gobs_0475 or Gobs_0610 or Gobs_1613 or Gobs_2777 or Gobs_3201 or Gobs_3245 or Gobs_3336

33. ATP:dTDP phosphotransferase, EC 2.7.4.6
   H(+) + dTDP + ATP ⇌ dTTP(3-) + ADP  (intracellular)
   Genes: Gobs_1584 or MetaCyc_GI00_1611_MONOMER

34. Uridine triphosphate pyrophosphohydrolase, EC 3.1.3.31, 3.1.4.1, 3.6.1.19, 3.6.1.23, 3.6.1.8, 3.6.1.9
   H(+) + diphosphate(3-) + UMP(2-) ⇌ UTP (3-) + H2O  (intracellular)
   Genes: Gobs_0919 or Gobs_1365

35. ATP:UDP phosphotransferase, EC 2.7.4.6
   H(+) + UDP + ATP ⇌ UTP (3-) + ADP  (intracellular)
   Genes: Gobs_1584 or MetaCyc_GI00_1611_MONOMER

36. UTP:L-glutamine amido-ligase (ADP-forming), EC 6.3.4.2
   2 H(+) + CTP(3-) + ADP + L-glutamate + phosphate ⇌ UTP (3-) + H2O + ATP + L-glutamine zwitterion  (intracellular)
   Genes: Gobs_3001 or MetaCyc_GI00_3031_MONOMER

37. hydrogen-carbonate:L-glutamine amido-ligase (ADP-forming, carbamate-phosphorylating), EC 6.3.5.5
   H2O + 2 ATP + L-glutamine zwitterion + bicarbonate ⇌ 2 H(+) + carbamoyl phosphate(2-) + 2 ADP + L-glutamate + phosphate  (intracellular)
   Genes: Gobs_3132 or Gobs_3133 or Gobs_4702 or MetaCyc_GI00_154_MONOMER or MetaCyc_GI00_1497_MONOMER or MetaCyc_GI00_2451_MONOMER or MetaCyc_GI00_3165_MONOMER or MetaCyc_GI00_4419_MONOMER or MetaCyc_GI00_3166_MONOMER

38. carbamoyl-phosphate:L-aspartate carbamoyltransferase, EC 2.1.3.2
   H(+) + N-carbamoyl-L-aspartate(2-) + phosphate ⇌ carbamoyl phosphate(2-) + L-aspartate(1-)  (intracellular)
   Genes: Gobs_3136 or MetaCyc_GI00_3169_MONOMER

39. ATP:dUDP phosphotransferase, EC 2.7.4.6
   H(+) + ATP + dUDP ⇌ dUTP(3-) + ADP  (intracellular)
   Genes: Gobs_1584

40. GTP:uridine 5'-phosphotransferase, EC 2.7.1.48
   H(+) + uridine + GTP ⇌ H(+) + GDP(2-) + UMP(2-)  (intracellular)

41. GTP:cytidine 5'-phosphotransferase, EC 2.7.1.-, 2.7.1.48
   H(+) + cytidine + GTP ⇌ H(+) + GDP(2-) + CMP  (intracellular)

42. ATP:uridine 5'-phosphotransferase, EC 2.7.1.48
   H(+) + ADP + UMP(2-) ⇌ uridine + ATP  (intracellular)

43. (S)-dihydroorotate amidohydrolase, EC 3.5.2.3
   H2O + (S)-dihydroorotate ⇌ H(+) + N-carbamoyl-L-aspartate(2-)  (intracellular)
   Genes: Gobs_3135 or MetaCyc_GI00_3168_MONOMER

44. Cytidine-5'-monophosphate phosphohydrolase, EC 3.1.3.1, 3.1.3.2, 3.1.3.5
   H2O + CMP ⇌ cytidine + phosphate  (intracellular)
   Genes: Gobs_3391

45. ATP:cytidine 5'-phosphotransferase, EC 2.7.1.-, 2.7.1.48, 2.7.1.76
   H(+) + CMP + ADP ⇌ ATP + cytidine  (intracellular)

46. 3-oxo-3-ureidopropanoate amidohydrolase (urea- and malonate-forming), EC 3.5.1.95
   H(+) + urea + malonate(2-) ⇌ 3-oxo-3-ureidopropanoate + H2O  (intracellular)

47. Barbiturate amidohydrolase, EC 3.5.2.1
   H(+) + H2O + barbiturate ⇌ 3-oxo-3-ureidopropanoate  (intracellular)
   Genes: MetaCyc_GI00_184_MONOMER

48. 2'-Deoxyuridine 5'-diphosphate:oxidized-thioredoxin 2'-oxidoreductase, EC 1.17.4.1
   thioredoxin + UDP ⇌ thioredoxin disulfide + H2O + dUDP  (intracellular)
   Genes: Gobs_3898 or MetaCyc_GI00_3941_MONOMER

49. NADPH:oxidized-thioredoxin oxidoreductase, EC 1.6.4.5, 1.8.1.9
   H(+) + thioredoxin disulfide + NADPH ⇌ thioredoxin + NADP(+)  (intracellular)
   Genes: Gobs_2253 or Gobs_3693 or Gobs_5084 or MetaCyc_GI00_5144_MONOMER or MetaCyc_GI00_3736_MONOMER

50. 2'-Deoxycytidine diphosphate:oxidized-thioredoxin 2'-oxidoreductase, EC 1.17.4.1
   thioredoxin + CDP ⇌ thioredoxin disulfide + H2O + dCDP  (intracellular)
   Genes: Gobs_3898

51. ATP:dCMP phosphotransferase, EC 2.7.4.14, 2.7.4.25, 2.7.4.-
   dCDP + ADP ⇌ dCMP(2-) + ATP  (intracellular)
   Genes: Gobs_2982 or MetaCyc_GI00_3012_MONOMER

52. 2'-Deoxycytidine 5'-monophosphate phosphohydrolase, EC 3.1.3.-, 3.1.3.5
   H2O + dCMP(2-) ⇌ 2'-deoxycytidine + phosphate  (intracellular)
   Genes: Gobs_3391

53. dCDP nucleotidohydrolase, EC 3.6.1.12, 3.6.1.15, 3.6.1.19, 3.6.1.6, 3.6.1.9
   H2O + dCDP ⇌ H(+) + dCMP(2-) + phosphate  (intracellular)
   Genes: Gobs_2982

54. ATP:CDP phosphotransferase, EC 2.7.4.3, 2.7.4.6
   H(+) + CDP + ATP ⇌ CTP(3-) + ADP  (intracellular)
   Genes: Gobs_1584 or MetaCyc_GI00_1611_MONOMER

55. CTP phosphohydrolase, EC 3.1.3.2, 3.1.3.8, 3.1.4.16, 3.1.4.37, 3.6.1.15, 3.6.1.28, 3.6.1.3, 3.6.1.5, 3.6.1.6, 3.6.1.9, 3.6.3.44, 3.6.4.1, 3.6.4.12, 3.6.4.13, 3.6.4.2, 3.6.4.8, 3.6.4.9
   H2O + CTP(3-) ⇌ H(+) + CDP + phosphate  (intracellular)

56. ATP:CMP phosphotransferase, EC 2.7.4.14, 2.7.4.25, 2.7.4.3
   CDP + ADP ⇌ ATP + CMP  (intracellular)
   Genes: Gobs_2982 or MetaCyc_GI00_3012_MONOMER

Genes: Gobs_3898, MetaCyc_GI00_3941_MONOMER, Gobs_3989, Gobs_2982, MetaCyc_GI00_185_MONOMER, MetaCyc_GI00_3012_MONOMER, MetaCyc_GI00_4035_MONOMER, Gobs_3132, Gobs_3133, Gobs_4702, MetaCyc_GI00_154_MONOMER, MetaCyc_GI00_1497_MONOMER, MetaCyc_GI00_2451_MONOMER, MetaCyc_GI00_3165_MONOMER, MetaCyc_GI00_4419_MONOMER, MetaCyc_GI00_3166_MONOMER, Gobs_3136, MetaCyc_GI00_3169_MONOMER, Gobs_3135, MetaCyc_GI00_3168_MONOMER, Gobs_4786, MetaCyc_GI00_4845_MONOMER, Gobs_3954, Gobs_3126, Gobs_4479, Gobs_4518, Gobs_4519, Gobs_1584, MetaCyc_GI00_1611_MONOMER, Gobs_4811, Gobs_3001, MetaCyc_GI00_3031_MONOMER, Gobs_3137, Gobs_4386, MetaCyc_GI00_3170_MONOMER, MetaCyc_GI00_4438_MONOMER, Gobs_3391, Gobs_4399, MetaCyc_GI00_4451_MONOMER, Gobs_0864, MetaCyc_GI00_879_MONOMER, Gobs_2253, Gobs_3693, Gobs_5084, MetaCyc_GI00_5144_MONOMER, MetaCyc_GI00_3736_MONOMER, MetaCyc_GI00_4870_MONOMER, Gobs_0002, Gobs_0475, Gobs_0610, Gobs_1613, Gobs_2777, Gobs_3201, Gobs_3245, Gobs_3336, Gobs_1871, Gobs_0919, Gobs_1365, MetaCyc_GI00_1899_MONOMER, Gobs_0609, Gobs_4597, Gobs_2707, MetaCyc_GI00_2736_MONOMER, Gobs_4378, Gobs_4398, MetaCyc_GI00_4450_MONOMER, Gobs_3946, MetaCyc_GI00_3989_MONOMER, MetaCyc_GI00_369_MONOMER, MetaCyc_GI00_621_MONOMER, Gobs_3130, MetaCyc_GI00_3163_MONOMER, Gobs_3557, MetaCyc_GI00_184_MONOMER, MetaCyc_GI00_480_MONOMER, MetaCyc_GI00_3492_MONOMER